One subsystem of Model Exported from COBRA Toolbox (emilpaulitz/PCM), a genome-scale metabolic model of an organism or community that the file does not name: 3 reactions and 1 gene.

- Adenosine 5-triphosphate + Cytidine 5-monophosphate + 0.44804 prot_standard -> Adenosine 5-diphosphate + CDP in the chloroplast. ATP:CMP phosphotransferase (EC 2.7.4.14, 2.7.4.25), no gene assigned. Imported from aragem model, gpr from Uniprot
- Adenosine 5-diphosphate + CDP + 0.44804 prot_standard -> Adenosine 5-triphosphate + Cytidine 5-monophosphate in the chloroplast. ATP:CMP phosphotransferase (reversible) (EC 2.7.4.14, 2.7.4.25), no gene assigned. Imported from aragem model, gpr from Uniprot
- Adenosine 5-triphosphate + CDP + 0.00284732 prot_G01521 -> Adenosine 5-diphosphate + Cytidine triphosphate in the chloroplast. ATP:CDP phosphotransferase (EC 2.7.4.6), encoded by ATAre_6_5G61300.

Subsystem: MetaCyc:CMP phosphorylation